A KEGG organism pathway
Organism: Klebsiella pneumoniae subsp. rhinoscleromatis SB3432 (Prokaryotes > Bacteria > Enterobacteria > Klebsiella)
Genes are placed on KEGG's reference pathway by orthology. The organism may not use every step.

[Reactions]
* trans-3-Chloro-2-propene-1-ol => trans-3-Chloroallyl aldehyde. trans-3-Chloro-2-propene-1-ol + NAD+ <=> trans-3-Chloroallyl aldehyde + NADH + H+ (R05233, EC 1.1.1.1). Catalysed by alcohol dehydrogenase: unnamed protein product (KPR_0164); S-(hydroxymethyl)glutathione dehydrogenase / alcohol dehydrogenase: unnamed protein product (KPR_2990); acetaldehyde dehydrogenase / alcohol dehydrogenase: adhE (KPR_3118).
* cis-3-Chloro-2-propene-1-ol => cis-3-Chloroallyl aldehyde. cis-3-Chloro-2-propene-1-ol + NAD+ <=> cis-3-Chloroallyl aldehyde + NADH + H+ (R05234, EC 1.1.1.1). Catalysed by alcohol dehydrogenase: unnamed protein product; S-(hydroxymethyl)glutathione dehydrogenase / alcohol dehydrogenase: unnamed protein product; acetaldehyde dehydrogenase / alcohol dehydrogenase: adhE.

Name of this pathway: Chloroalkane and chloroalkene degradation - Klebsiella pneumoniae subsp. rhinoscleromatis SB3432
KEGG pathway kpr00625
Class: Metabolism > Xenobiotics biodegradation and metabolism
